29391.22 (emmamglass/Bacterial_Pathogens_GENRE_Database): genome-scale metabolic model of Gemella morbillorum
File 29391.22.sbml in the GitHub repository emmamglass/Bacterial_Pathogens_GENRE_Database.

The model has 944 reactions, 1039 metabolites and 605 genes. Metabolites by compartment: cytosol 996, extracellular 43.
The model file names no subsystems; reactions are grouped by the subsystem or pathway that their identifiers have in BiGG, VMH, KEGG or MetaCyc, so a group may be only a fragment of its pathway.

Subsystems (reactions, genes):
- Reactions with no subsystem: 125, 101
- Purine metabolism: 73, 87
- Pyrimidine metabolism: 66, 61
- Exchange and demand reactions: 44, 0
- Transport: 40, 0
- Cysteine and methionine metabolism: 26, 27
- Glycolysis / Gluconeogenesis: 26, 29
- Fatty acid biosynthesis: 26, 5
- Aminoacyl-tRNA biosynthesis: 21, 29
- Metabolism of xenobiotics by cytochrome P450: 20, 2
- Amino sugar and nucleotide sugar metabolism: 19, 18
- Arginine and proline metabolism: 19, 24
- Starch and sucrose metabolism: 17, 17
- Porphyrin and chlorophyll metabolism: 16, 16
- One carbon pool by folate: 14, 10
- Folate biosynthesis: 14, 10
- Pentose phosphate pathway: 14, 18
- Glycine, serine and threonine metabolism: 12, 15
- Nicotinate and nicotinamide metabolism: 12, 14
- Ubiquinone and other terpenoid-quinone biosynthesis: 12, 8
- Glycerolipid metabolism: 11, 14
- Alanine, aspartate and glutamate metabolism: 11, 12
- Glycerophospholipid metabolism: 11, 8
- Fructose and mannose metabolism: 11, 18
- Terpenoid backbone biosynthesis: 11, 9
- Peptidoglycan biosynthesis: 10, 14
- Phenylalanine metabolism: 10, 18
- Selenocompound metabolism: 10, 26
- Valine, leucine and isoleucine degradation: 10, 6
- Pyruvate metabolism: 9, 16
- Fatty acid elongation: 9, 3
- Thiamine metabolism: 9, 11
- Galactose metabolism: 9, 6
- Pantothenate and CoA biosynthesis: 9, 7
- Tryptophan metabolism: 8, 8
- Drug metabolism - other enzymes: 8, 7
- Chloroalkane and chloroalkene degradation: 7, 6
- Methane metabolism: 6, 7
- Chlorocyclohexane and chlorobenzene degradation: 6, 5
- Vitamin B6 metabolism: 5, 3
- Phenylalanine, tyrosine and tryptophan biosynthesis: 5, 4
- Limonene and pinene degradation: 5, 3
- Glutathione metabolism: 5, 5
- Lysine biosynthesis: 5, 5
- Histidine metabolism: 5, 1
- Riboflavin metabolism: 4, 6
- Pentose and glucuronate interconversions: 4, 4
- Glyoxylate and dicarboxylate metabolism: 4, 4
- Nitrogen metabolism: 4, 7
- Propanoate metabolism: 4, 5
- Fatty Acid Degradation: 4, 5
- Drug metabolism - cytochrome P450: 4, 2
- Sulfur metabolism: 3, 7
- Aminobenzoate degradation: 3, 6
- D-Alanine metabolism: 3, 4
- Nitrotoluene degradation: 3, 1
- Penicillin and cephalosporin biosynthesis: 3, 4
- Benzoate degradation: 3, 2
- Butanoate metabolism: 3, 3
- D-Glutamine and D-glutamate metabolism: 3, 5
- Inositol phosphate metabolism: 3, 1
- Styrene degradation: 2, 5
- Phosphonate and phosphinate metabolism: 2, 2
- Lipopolysaccharide biosynthesis: 2, 2
- Ascorbate and aldarate metabolism: 2, 3
- Taurine and hypotaurine metabolism: 2, 3
- Arachidonic acid metabolism: 2, 1
- Phenylpropanoid biosynthesis: 2, 2
- Naphthalene degradation: 2, 2
- Tyrosine metabolism: 2, 3
- beta-Alanine metabolism: 2, 2
- Xylene degradation: 2, 1
- Carbon fixation in photosynthetic organisms: 2, 3
- Butirosin and neomycin biosynthesis: 2, 1
- Lipoic acid metabolism: 2, 1
- Cyanoamino acid metabolism: 2, 1
- Streptomycin biosynthesis: 2, 2
- muropeptide degradation: 2, 0
- peptidoglycan biosynthesis II (staphylococci): 2, 0
- superpathway of seleno-compound metabolism: 1, 1
- base-degraded thiamine salvage: 1, 2
- Cutin, suberine and wax biosynthesis: 1, 1
- Biosynthesis of unsaturated fatty acids: 1, 2
- Ether lipid metabolism: 1, 1
- pyruvate fermentation to acetate and lactate I: 1, 4
- Glycosphingolipid biosynthesis - ganglio series: 1, 2
- cyanate degradation: 1, 2
- Synthesis and degradation of ketone bodies: 1, 1
- Retinol metabolism: 1, 1
- Insect hormone biosynthesis: 1, 1
- Zeatin biosynthesis: 1, 1
- Biosynthesis of ansamycins: 1, 2
- glycerol degradation V: 1, 1
- molybdenum cofactor biosynthesis: 1, 2
- Sphingolipid metabolism: 1, 1
- unsaturated, even numbered fatty acid beta-oxidation: 1, 1
- superpathway of cytosolic glycolysis (plants), pyruvate dehydrogenase and TCA cycle: 1, 1
- Valine, leucine and isoleucine biosynthesis: 1, 1
- Biosynthesis of type II polyketide products: 1, 1
- Steroid degradation: 1, 1
- iron reduction and absorption: 1, 0
- lovastatin biosynthesis: 1, 0
- superpathway of phospholipid biosynthesis I (bacteria): 1, 0
- superpathway of chorismate metabolism: 1, 0
- superpathway of coenzyme A biosynthesis III (mammals): 1, 0
- poly(ribitol phosphate) wall teichoic acid biosynthesis I (B. subtilis): 1, 0
- L-tyrosine degradation III: 1, 0
- enterobacterial common antigen biosynthesis: 1, 0
- hydrogen sulfide biosynthesis II (mammalian): 1, 0
- hydrogen production I: 1, 0
- 6'-dechloromelleolide F biosynthesis: 1, 0

Biomass reaction Biomass Reaction: 0.4 Protein biosynthesis + 0.15 RNA transcription + 0.05 DNA replication + 0.05 Lipid + 0.2 Cell Wall polymer + 0.2 Cofactor Pool + 20 H2O + 20 ATP => Biomass + 20 ADP + 20 Phosphate